HMR2 (ImNotaGit/MTA): Beta oxidation of unsaturated fatty acids (n-9) (peroxisomal)
Organism: Homo sapiens
38 reactions and 8 genes.

1. Acyl Coenzyme A Oxidase, EC 1.3.3.6
   hexacosenoyl-CoA + O2 => H2O2 + trans,cis-2,17-hexacosadienoyl-CoA  (peroxisome)
   Genes: ACOX3 or ACOX1

2. Enoyl Coenzyme A Hydratase, EC 4.2.1.17
   H2O + trans,cis-2,17-hexacosadienoyl-CoA => 3(S)-hydroxy-hexacosenoyl-CoA  (peroxisome)
   Genes: EHHADH

3. 3-Hydroxyacyl Coenzyme A Dehydrogenase, EC 1.1.1.35, 1.1.1.211
   3(S)-hydroxy-hexacosenoyl-CoA + NAD+ => 3-oxo-hexacosenoyl-CoA + H+ + NADH  (peroxisome)
   Genes: EHHADH or HSD17B4

4. Acetyl Coenzyme A C-Acyltransferase, EC 2.3.1.16
   3-oxo-hexacosenoyl-CoA + CoA => (15Z)-tetracosenoyl-CoA + acetyl-CoA  (peroxisome)
   Genes: ACAA1 or MYO5B

5. Acyl Coenzyme A Oxidase, EC 1.3.3.6
   (15Z)-tetracosenoyl-CoA + O2 => H2O2 + trans,cis-2,15-tetracosadienoyl-CoA  (peroxisome)
   Genes: ACOX3 or ACOX1

6. Enoyl Coenzyme A Hydratase, EC 4.2.1.17
   H2O + trans,cis-2,15-tetracosadienoyl-CoA => 3(S)-hydroxy-cis-15-tetracosaenoyl-CoA  (peroxisome)
   Genes: EHHADH

7. 3-Hydroxyacyl Coenzyme A Dehydrogenase, EC 1.1.1.35, 1.1.1.211
   3(S)-hydroxy-cis-15-tetracosaenoyl-CoA + NAD+ => 3-oxo-cis-15-tetracosaenoyl-CoA + H+ + NADH  (peroxisome)
   Genes: EHHADH or HSD17B4

8. Acetyl Coenzyme A C-Acyltransferase, EC 2.3.1.16
   3-oxo-cis-15-tetracosaenoyl-CoA + CoA => (13Z)-docosenoyl-CoA + acetyl-CoA  (peroxisome)
   Genes: ACAA1 or MYO5B

9. Acyl Coenzyme A Oxidase, EC 1.3.3.6
   (13Z)-docosenoyl-CoA + O2 => H2O2 + trans,cis-2,13-docosadienoyl-CoA  (peroxisome)
   Genes: ACOX3 or ACOX1

10. Enoyl Coenzyme A Hydratase, EC 4.2.1.17
   H2O + trans,cis-2,13-docosadienoyl-CoA => 3(S)-hydroxy-13-cis-docosenoyl-CoA  (peroxisome)
   Genes: EHHADH

11. 3-Hydroxyacyl Coenzyme A Dehydrogenase, EC 1.1.1.35, 1.1.1.211
   3(S)-hydroxy-13-cis-docosenoyl-CoA + NAD+ => 3-oxo-13cis-docosenoyl-CoA + H+ + NADH  (peroxisome)
   Genes: EHHADH or HSD17B4

12. Acetyl Coenzyme A C-Acyltransferase, EC 2.3.1.16
   3-oxo-13cis-docosenoyl-CoA + CoA => (11Z)-eicosenoyl-CoA + acetyl-CoA  (peroxisome)
   Genes: ACAA1 or MYO5B

13. Acyl Coenzyme A Oxidase, EC 1.3.3.6
   (11Z)-eicosenoyl-CoA + O2 => H2O2 + trans,cis-2,11-eicosadienoyl-CoA  (peroxisome)
   Genes: ACOX3 or ACOX1

14. Enoyl Coenzyme A Hydratase, EC 4.2.1.17
   H2O + trans,cis-2,11-eicosadienoyl-CoA => 3(S)-hydroxy-11-cis-eicosenoyl-CoA  (peroxisome)
   Genes: EHHADH

15. 3-Hydroxyacyl Coenzyme A Dehydrogenase, EC 1.1.1.35, 1.1.1.211
   3(S)-hydroxy-11-cis-eicosenoyl-CoA + NAD+ => 3-oxo-11-cis-eicosenoyl-CoA + H+ + NADH  (peroxisome)
   Genes: EHHADH or HSD17B4

16. Acetyl Coenzyme A C-Acyltransferase, EC 2.3.1.16
   3-oxo-11-cis-eicosenoyl-CoA + CoA => acetyl-CoA + oleoyl-CoA  (peroxisome)
   Genes: ACAA1 or MYO5B

17. Acyl Coenzyme A Oxidase, EC 1.3.3.6
   O2 + oleoyl-CoA => H2O2 + trans,cis-octadeca-2,9-dienoyl-CoA  (peroxisome)
   Genes: ACOX3 or ACOX1

18. Enoyl Coenzyme A Hydratase, EC 4.2.1.17
   H2O + trans,cis-octadeca-2,9-dienoyl-CoA => (S)-3-hydroxyoleyleoyl-CoA  (peroxisome)
   Genes: EHHADH

19. 3-Hydroxyacyl Coenzyme A Dehydrogenase, EC 1.1.1.35, 1.1.1.211
   (S)-3-hydroxyoleyleoyl-CoA + NAD+ => 3-oxooleoyl-CoA + H+ + NADH  (peroxisome)
   Genes: EHHADH or HSD17B4

20. Acetyl Coenzyme A C-Acyltransferase, EC 2.3.1.16
   3-oxooleoyl-CoA + CoA => 7-hexadecenoyl-CoA + acetyl-CoA  (peroxisome)
   Genes: ACAA1 or MYO5B

21. Acyl Coenzyme A Oxidase, EC 1.3.3.6
   7-hexadecenoyl-CoA + O2 => H2O2 + trans,cis-hexadeca-2,7-dienoyl-CoA  (peroxisome)
   Genes: ACOX3 or ACOX1

22. Enoyl Coenzyme A Hydratase, EC 4.2.1.17
   H2O + trans,cis-hexadeca-2,7-dienoyl-CoA => (S)-3-hydroxy-7-hexadecenoyl-CoA  (peroxisome)
   Genes: EHHADH

23. 3-Hydroxyacyl Coenzyme A Dehydrogenase, EC 1.1.1.35, 1.1.1.211
   (S)-3-hydroxy-7-hexadecenoyl-CoA + NAD+ => 3-oxo-7-hexadecenoyl-CoA + H+ + NADH  (peroxisome)
   Genes: EHHADH or HSD17B4

24. Acetyl Coenzyme A C-Acyltransferase, EC 2.3.1.16
   3-oxo-7-hexadecenoyl-CoA + CoA => 5-tetradecenoyl-CoA + acetyl-CoA  (peroxisome)
   Genes: ACAA1 or MYO5B

25. Acyl Coenzyme A Oxidase, EC 1.3.3.6
   5-tetradecenoyl-CoA + O2 => H2O2 + trans,cis-myristo-2,5-dienoyl-CoA  (peroxisome)
   Genes: ACOX3 or ACOX1

26. Enoyl Coenzyme A Hydratase, EC 4.2.1.17
   H2O + trans,cis-myristo-2,5-dienoyl-CoA => cis-(3S)-hydroxytetradec-5-enoyl-CoA  (peroxisome)
   Genes: EHHADH

27. 3-Hydroxyacyl Coenzyme A Dehydrogenase, EC 1.1.1.35, 1.1.1.211
   cis-(3S)-hydroxytetradec-5-enoyl-CoA + NAD+ => 3-oxomyrist-5-enoyl-CoA + H+ + NADH  (peroxisome)
   Genes: EHHADH or HSD17B4

28. Acetyl Coenzyme A C-Acyltransferase, EC 2.3.1.16
   3-oxomyrist-5-enoyl-CoA + CoA => (3Z)-dodecenoyl-CoA + acetyl-CoA  (peroxisome)
   Genes: ACAA1 or MYO5B

29. HMR_3355, EC 5.3.3.8
   (2E)-dodecenoyl-CoA <=> (3Z)-dodecenoyl-CoA  (peroxisome)
   Genes: EHHADH or ECI1 or ECI2

30. HMR_3364, EC 1.3.3.6
   O2 + palmitoleoyl-CoA => H2O2 + trans,cis-hexadeca-2,9-dienoyl-CoA  (peroxisome)
   Genes: ACOX3 or ACOX1

31. HMR_3365, EC 4.2.1.17
   H2O + trans,cis-hexadeca-2,9-dienoyl-CoA => (S)-3-hydroxypalmitoleoyl-CoA  (peroxisome)
   Genes: EHHADH

32. HMR_3367, EC 1.1.1.35, 1.1.1.211
   (S)-3-hydroxypalmitoleoyl-CoA + NAD+ => 3-oxopalmitoleoyl-CoA + H+ + NADH  (peroxisome)
   Genes: EHHADH or HSD17B4

33. HMR_3368, EC 2.3.1.16
   3-oxopalmitoleoyl-CoA + CoA => (7Z)-tetradecenoyl-CoA + acetyl-CoA  (peroxisome)
   Genes: ACAA1 or MYO5B

34. HMR_3369, EC 1.3.3.6
   (7Z)-tetradecenoyl-CoA + O2 => H2O2 + trans,cis-myristo-2,7-dienoyl-CoA  (peroxisome)
   Genes: ACOX3 or ACOX1

35. HMR_3370, EC 4.2.1.17
   H2O + trans,cis-myristo-2,7-dienoyl-CoA => cis-(3S)-hydroxytetradec-7-enoyl-CoA  (peroxisome)
   Genes: EHHADH

36. HMR_3372, EC 1.1.1.35, 1.1.1.211
   cis-(3S)-hydroxytetradec-7-enoyl-CoA + NAD+ => 3-oxomyrist-7-enoyl-CoA + H+ + NADH  (peroxisome)
   Genes: EHHADH or HSD17B4

37. HMR_3373, EC 2.3.1.16
   3-oxomyrist-7-enoyl-CoA + CoA => (5Z)-dodecenoyl-CoA + acetyl-CoA  (peroxisome)
   Genes: ACAA1 or MYO5B

38. HMR_3375, EC 5.3.3.8
   (2E)-dodecenoyl-CoA <=> (5Z)-dodecenoyl-CoA  (peroxisome)
   Genes: EHHADH or ECI1 or ECI2

Genes: ACOX3, ACOX1, EHHADH, HSD17B4, ACAA1, MYO5B, ECI1, ECI2